One subsystem of Model Exported from COBRA Toolbox (ashi198/GSMM_internship), a genome-scale metabolic model of an organism or community that the file does not name: 37 reactions and 51 genes.

1. D-Glucitol:NAD+ 2-oxidoreductase
   NAD+ + D-Sorbitol <-> NADH + H+ + D-Fructose  (unknownCompartment1)
   Genes: WP_102295583.1 or WP_004730216.1
   Note: Included by getKEGGModelForOrganism (using HMMs)

2. ATP:D-fructose 6-phosphotransferase
   ATP + D-Fructose <-> ADP + beta-D-Fructose 6-phosphate  (unknownCompartment1)
   Genes: WP_017110886.1 or WP_102297837.1 or WP_102300119.1 or WP_102364540.1
   Note: Included by getKEGGModelForOrganism (using HMMs)

3. D-mannose-6-phosphate aldose-ketose-isomerase
   D-Mannose 6-phosphate <-> beta-D-Fructose 6-phosphate  (unknownCompartment1)
   Genes: WP_102298946.1 or WP_102299806.1 or WP_102295459.1
   Note: Included by getKEGGModelForOrganism (using HMMs)

4. diphosphate:beta-D-fructose-6-phosphate 1-phosphotransferase
   Diphosphate + beta-D-Fructose 6-phosphate <-> Orthophosphate + beta-D-Fructose 1,6-bisphosphate  (unknownCompartment1)
   Genes: WP_029223212.1
   Note: Included by getKEGGModelForOrganism (using HMMs)

5. beta-D-fructose-1,6-bisphosphate D-glyceraldehyde-3-phosphate-lyase (glycerone-phosphate-forming)
   beta-D-Fructose 1,6-bisphosphate <-> Glycerone phosphate + D-Glyceraldehyde 3-phosphate  (unknownCompartment1)
   Genes: WP_102299476.1
   Note: Included by getKEGGModelForOrganism (using HMMs)

6. D-glyceraldehyde-3-phosphate aldose-ketose-isomerase
   D-Glyceraldehyde 3-phosphate <-> Glycerone phosphate  (unknownCompartment1)
   Genes: WP_012604968.1
   Note: Included by getKEGGModelForOrganism (using HMMs)

7. L-Fuculose-1-phosphate lactaldehyde-lyase
   L-Fuculose 1-phosphate <-> Glycerone phosphate + (S)-Lactaldehyde  (unknownCompartment1)
   Genes: WP_016787381.1 or WP_102299228.1
   Note: Included by getKEGGModelForOrganism (using HMMs)

8. D-fructose 1-phosphate D-glyceraldehyde-3-phosphate-lyase
   D-Fructose 1-phosphate <-> Glycerone phosphate + D-Glyceraldehyde  (unknownCompartment1)
   Genes: WP_102299476.1
   Note: Included by getKEGGModelForOrganism (using HMMs)

9. 2-dehydro-3-deoxy-L-rhamnonate (S)-lactaldehyde lyase (pyruvate-forming)
   2-Dehydro-3-deoxy-L-rhamnonate <-> Pyruvate + (S)-Lactaldehyde  (unknownCompartment1)
   Genes: WP_017111908.1
   Note: Included by getKEGGModelForOrganism (using HMMs)

10. L-2,4-diketo-3-deoxyrhamnoate hydrolase
   H2O + 2,4-Diketo-3-deoxy-L-fuconate <-> Pyruvate + (S)-Lactate  (unknownCompartment1)
   Genes: WP_017111771.1
   Note: Included by getKEGGModelForOrganism (using HMMs)

11. ATP:D-fructose-1-phosphate 6-phosphotransferase
   ATP + D-Fructose 1-phosphate <-> ADP + beta-D-Fructose 1,6-bisphosphate  (unknownCompartment1)
   Genes: WP_102295967.1
   Note: Included by getKEGGModelForOrganism (using HMMs)

12. ATP:D-fructose-6-phosphate 1-phosphotransferase
   ATP + beta-D-Fructose 6-phosphate <-> ADP + beta-D-Fructose 1,6-bisphosphate  (unknownCompartment1)
   Genes: WP_029223212.1 or WP_102295967.1
   Note: Included by getKEGGModelForOrganism (using HMMs)

13. beta-D-Fructose 1,6-bisphosphate 1-phosphohydrolase
   H2O + beta-D-Fructose 1,6-bisphosphate <-> Orthophosphate + beta-D-Fructose 6-phosphate  (unknownCompartment1)
   Genes: WP_017107754.1 or WP_102300401.1
   Note: Included by getKEGGModelForOrganism (using HMMs)

14. D-Mannitol-1-phosphate:NAD+ 5-oxidoreductase
   NAD+ + D-Mannitol 1-phosphate <-> NADH + H+ + beta-D-Fructose 6-phosphate  (unknownCompartment1)
   Genes: WP_102295806.1
   Note: Included by getKEGGModelForOrganism (using HMMs)

15. D-sorbitol-6-phosphate:NAD 2-oxidoreductase
   NAD+ + Sorbitol 6-phosphate <-> NADH + H+ + beta-D-Fructose 6-phosphate  (unknownCompartment1)
   Genes: WP_029223568.1 or WP_017109528.1 or WP_102300145.1 or WP_102300288.1 or WP_102294884.1
   Note: Included by getKEGGModelForOrganism (using HMMs)

16. D-allulose-6-phosphate 3-epimerase
   D-Allulose 6-phosphate <-> beta-D-Fructose 6-phosphate  (unknownCompartment1)
   Genes: WP_029222055.1 or WP_102299217.1
   Note: Included by getKEGGModelForOrganism (using HMMs)

17. D-Mannitol:NAD+ 2-oxidoreductase
   NAD+ + Mannitol <-> NADH + H+ + D-Fructose  (unknownCompartment1)
   Genes: WP_102300117.1
   Note: Included by getKEGGModelForOrganism (using HMMs)

18. protein-N(pi)-phosphohistidine:D-fructose 1-phosphotransferase
   D-Fructose + Protein N(pi)-phospho-L-histidine <-> Protein histidine + D-Fructose 1-phosphate  (unknownCompartment1)
   Genes: WP_102295462.1 or WP_102295466.1 or WP_017111489.1 or WP_102295965.1
   Note: Included by getKEGGModelForOrganism (using HMMs)

19. protein-N(pi)-phosphohistidine:D-mannose 6-phosphotransferase
   D-Mannose + Protein N(pi)-phospho-L-histidine <-> D-Mannose 6-phosphate + Protein histidine  (unknownCompartment1)
   Genes: WP_102295462.1
   Note: Included by getKEGGModelForOrganism (using HMMs)

20. D-mannose 6-phosphate 1,6-phosphomutase
   D-Mannose 6-phosphate <-> D-Mannose 1-phosphate  (unknownCompartment1)
   Genes: WP_102295359.1 or WP_102298925.1 or WP_235800504.1
   Note: Included by getKEGGModelForOrganism (using HMMs)

21. GTP:alpha-D-mannose-1-phosphate guanylyltransferase
   GTP + D-Mannose 1-phosphate <-> Diphosphate + GDP-mannose  (unknownCompartment1)
   Genes: WP_102295359.1 or WP_102298946.1
   Note: Included by getKEGGModelForOrganism (using HMMs)

22. GDP-D-mannose:NAD+ 6-oxidoreductase
   H2O + 2 NAD+ + GDP-mannose <-> 2 NADH + 2 H+ + GDP-D-mannuronate  (unknownCompartment1)
   Genes: WP_102295378.1 or WP_102298781.1
   Note: Included by getKEGGModelForOrganism (using HMMs)

23. protein-N(pi)-phosphohistidine:mannitol 1-phosphotransferase
   Mannitol + Protein N(pi)-phospho-L-histidine <-> Protein histidine + D-Mannitol 1-phosphate  (unknownCompartment1)
   Genes: WP_102295970.1 or WP_102295803.1
   Note: Included by getKEGGModelForOrganism (using HMMs)

24. D-Mannitol-1-phosphate phosphohydrolase
   H2O + D-Mannitol 1-phosphate <-> Orthophosphate + Mannitol  (unknownCompartment1)
   Genes: WP_102291073.1 or WP_076667174.1 or WP_048609861.1 or WP_102299320.1
   Note: Included by getKEGGModelForOrganism (using HMMs)

25. D-Sorbitol:(acceptor) 1-oxidoreductase
   FAD + D-Sorbitol <-> L-Sorbose + FADH2  (unknownCompartment1)
   Genes: WP_029223568.1 or WP_102300145.1
   Note: Included by getKEGGModelForOrganism (using HMMs)

26. D-glucitol:NADP+ oxidoreductase
   NADP+ + D-Sorbitol <-> NADPH + H+ + L-Sorbose  (unknownCompartment1)
   Genes: WP_102300117.1 or WP_029223568.1 or WP_102300145.1
   Note: Included by getKEGGModelForOrganism (using HMMs)

27. GDP-6-deoxy-D-mannose:NAD+ 4-oxidoreductase
   NAD+ + GDP-6-deoxy-D-mannose <-> NADH + H+ + GDP-4-dehydro-6-deoxy-D-mannose  (unknownCompartment1)
   Genes: WP_102298683.1 or WP_157936709.1 or WP_225998353.1
   Note: Included by getKEGGModelForOrganism (using HMMs)

28. GDP-6-deoxy-D-mannose:NADP+ 4-oxidoreductase
   NADP+ + GDP-6-deoxy-D-mannose <-> NADPH + H+ + GDP-4-dehydro-6-deoxy-D-mannose  (unknownCompartment1)
   Genes: WP_102298683.1 or WP_157936709.1 or WP_225998353.1
   Note: Included by getKEGGModelForOrganism (using HMMs)

29. GDP-L-fucose:NADP+ 4-oxidoreductase (3,5-epimerizing)
   NADP+ + GDP-L-fucose <-> NADPH + H+ + GDP-4-dehydro-6-deoxy-D-mannose  (unknownCompartment1)
   Genes: WP_157936709.1
   Note: Included by getKEGGModelForOrganism (using HMMs)

30. ATP:D-allose 6-phosphotransferase
   ATP + D-Allose <-> ADP + D-Allose 6-phosphate  (unknownCompartment1)
   Genes: WP_102296918.1 or WP_102295245.1
   Note: Included by getKEGGModelForOrganism (using HMMs)

31. Poly(beta-D-1,4-mannuronide) lyase
   (Alginate)n <-> Oligouronide with 4-deoxy-alpha-L-erythro-hex-4-enopyranuronosyl group  (unknownCompartment1)
   Genes: WP_102297607.1
   Note: Included by getKEGGModelForOrganism (using HMMs)

32. L-rhamnofuranose:NAD+ 1-oxidoreductase
   NAD+ + L-Rhamnofuranose <-> NADH + H+ + L-Rhamnono-1,4-lactone  (unknownCompartment1)
   Genes: WP_029223568.1 or WP_102300145.1 or WP_102300288.1
   Note: Included by getKEGGModelForOrganism (using HMMs)

33. L-rhamnose:NADP+ 1-oxidoreductase
   NADP+ + L-Rhamnose <-> NADPH + H+ + L-Rhamnono-1,4-lactone  (unknownCompartment1)
   Genes: WP_029223568.1 or WP_102300145.1 or WP_102300288.1
   Note: Included by getKEGGModelForOrganism (using HMMs)

34. L-rhamnose:NAD+ 1-oxidoreductase
   NAD+ + L-Rhamnose <-> NADH + H+ + L-Rhamnono-1,4-lactone  (unknownCompartment1)
   Genes: WP_029223568.1 or WP_102300145.1 or WP_102300288.1
   Note: Included by getKEGGModelForOrganism (using HMMs)

35. L-fucose:NAD+ 1-oxidoreductase
   NAD+ + L-Fucose <-> NADH + H+ + L-Fucono-1,5-lactone  (unknownCompartment1)
   Genes: WP_029223568.1 or WP_017109528.1 or WP_102300145.1 or WP_102300288.1 or WP_102294884.1 or WP_029223616.1 or WP_102300058.1
   Note: Included by getKEGGModelForOrganism (using HMMs)

36. R10690
   NAD+ + 2-Dehydro-3-deoxy-L-fuconate <-> NADH + H+ + 2,4-Diketo-3-deoxy-L-fuconate  (unknownCompartment1)
   Genes: WP_029223568.1 or WP_102300145.1
   Note: Included by getKEGGModelForOrganism (using HMMs)

37. 2-dehydro-3-deoxy-L-rhamnonate:NAD+ 4-oxidoreductase
   NAD+ + 2-Dehydro-3-deoxy-L-rhamnonate <-> NADH + H+ + 2,4-Diketo-3-deoxy-L-fuconate  (unknownCompartment1)
   Genes: WP_029223568.1 or WP_017109528.1
   Note: Included by getKEGGModelForOrganism (using HMMs)

Genes: WP_017110886.1, WP_102297837.1, WP_102300119.1, WP_102364540.1, WP_102300117.1, WP_102295583.1, WP_004730216.1, WP_102295378.1, WP_102298781.1, WP_102295359.1, WP_102298946.1, WP_012604968.1, WP_102299476.1, WP_102298925.1, WP_235800504.1, WP_102299806.1, WP_102295459.1, WP_102295967.1, WP_029223212.1, WP_102291073.1, WP_076667174.1, WP_048609861.1, WP_102299320.1, WP_017111908.1, WP_016787381.1, WP_102299228.1, WP_102295462.1, WP_102295806.1, WP_102295970.1, WP_102295803.1, WP_029223568.1, WP_102300145.1, WP_102295466.1, WP_017111489.1, WP_102295965.1, WP_102298683.1, WP_157936709.1, WP_225998353.1, WP_102296918.1, WP_102295245.1, WP_102297607.1, WP_102300288.1, WP_017107754.1, WP_102300401.1, WP_017109528.1, WP_102294884.1, WP_029223616.1, WP_102300058.1, WP_029222055.1, WP_102299217.1, WP_017111771.1

Subsystem: Fructose and mannose metabolism